A KEGG organism pathway
Organism: Thermoanaerobacterium xylanolyticum (Prokaryotes > Bacteria > Clostridia > Thermoanaerobacterium)
The steps and any description are KEGG's general ones. This genome's genes are matched to them by orthology.

[Reaction sequence 1]
1) Acetyl-[acyl-carrier protein] + Malonyl-[acyl-carrier protein] => Acetoacetyl-[acp]. Acetyl-[acyl-carrier protein] + Malonyl-[acyl-carrier protein] <=> Acetoacetyl-[acp] + CO2 + Acyl-carrier protein (R04355, EC 2.3.1.179). Catalysed by 3-oxoacyl-[acyl-carrier-protein] synthase II: Thexy_1358.
2) Acetoacetyl-[acp] => (3R)-3-Hydroxybutanoyl-[acyl-carrier protein]. (3R)-3-Hydroxybutanoyl-[acyl-carrier protein] + NADP+ <=> Acetoacetyl-[acp] + NADPH + H+ (R04533, EC 1.1.1.100). Catalysed by 3-oxoacyl-[acyl-carrier protein] reductase: Thexy_0057, Thexy_1360.
3) (3R)-3-Hydroxybutanoyl-[acyl-carrier protein] => But-2-enoyl-[acyl-carrier protein]. (3R)-3-Hydroxybutanoyl-[acyl-carrier protein] <=> But-2-enoyl-[acyl-carrier protein] + H2O (R04428, EC 4.2.1.59). Catalysed by 3-hydroxyacyl-[acyl-carrier-protein] dehydratase: Thexy_2165.
4) But-2-enoyl-[acyl-carrier protein] => Butyryl-[acp]. Butyryl-[acp] + NAD+ <=> But-2-enoyl-[acyl-carrier protein] + NADH + H+ (R04429, EC 1.3.1.9). Catalysed by enoyl-[acyl-carrier protein] reductase II: Thexy_1362.
5) Butyryl-[acp] + Malonyl-[acyl-carrier protein] => 3-Oxohexanoyl-[acp]. Butyryl-[acp] + Malonyl-[acyl-carrier protein] <=> 3-Oxohexanoyl-[acp] + CO2 + Acyl-carrier protein (R04952, EC 2.3.1.179). Catalysed by 3-oxoacyl-[acyl-carrier-protein] synthase II: Thexy_1358.
6) 3-Oxohexanoyl-[acp] => (3R)-3-Hydroxyhexanoyl-[acyl-carrier protein]. (3R)-3-Hydroxyhexanoyl-[acyl-carrier protein] + NADP+ <=> 3-Oxohexanoyl-[acp] + NADPH + H+ (R04953, EC 1.1.1.100). Catalysed by 3-oxoacyl-[acyl-carrier protein] reductase: Thexy_0057, Thexy_1360.
7) (3R)-3-Hydroxyhexanoyl-[acyl-carrier protein] => trans-Hex-2-enoyl-[acp]. (3R)-3-Hydroxyhexanoyl-[acyl-carrier protein] <=> trans-Hex-2-enoyl-[acp] + H2O (R04954, EC 4.2.1.59). Catalysed by 3-hydroxyacyl-[acyl-carrier-protein] dehydratase: Thexy_2165.
8) trans-Hex-2-enoyl-[acp] => Hexanoyl-[acp]. Hexanoyl-[acp] + NAD+ <=> trans-Hex-2-enoyl-[acp] + NADH + H+ (R04955, EC 1.3.1.9). Catalysed by enoyl-[acyl-carrier protein] reductase II: Thexy_1362.
9) Hexanoyl-[acp] + Malonyl-[acyl-carrier protein] => 3-Oxooctanoyl-[acp]. Hexanoyl-[acp] + Malonyl-[acyl-carrier protein] <=> 3-Oxooctanoyl-[acp] + CO2 + Acyl-carrier protein (R04957, EC 2.3.1.179). Catalysed by 3-oxoacyl-[acyl-carrier-protein] synthase II: Thexy_1358.
10) 3-Oxooctanoyl-[acp] => (3R)-3-Hydroxyoctanoyl-[acyl-carrier protein]. (3R)-3-Hydroxyoctanoyl-[acyl-carrier protein] + NADP+ <=> 3-Oxooctanoyl-[acp] + NADPH + H+ (R04536, EC 1.1.1.100). Catalysed by 3-oxoacyl-[acyl-carrier protein] reductase: Thexy_0057, Thexy_1360.
11) (3R)-3-Hydroxyoctanoyl-[acyl-carrier protein] => trans-Oct-2-enoyl-[acp]. (3R)-3-Hydroxyoctanoyl-[acyl-carrier protein] <=> trans-Oct-2-enoyl-[acp] + H2O (R04537, EC 4.2.1.59). Catalysed by 3-hydroxyacyl-[acyl-carrier-protein] dehydratase: Thexy_2165.
12) trans-Oct-2-enoyl-[acp] => Octanoyl-[acp]. Octanoyl-[acp] + NAD+ <=> trans-Oct-2-enoyl-[acp] + NADH + H+ (R04958, EC 1.3.1.9). Catalysed by enoyl-[acyl-carrier protein] reductase II: Thexy_1362.
13) Octanoyl-[acp] + Malonyl-[acyl-carrier protein] => 3-Oxodecanoyl-[acp]. Octanoyl-[acp] + Malonyl-[acyl-carrier protein] <=> 3-Oxodecanoyl-[acp] + CO2 + Acyl-carrier protein (R04960, EC 2.3.1.179). Catalysed by 3-oxoacyl-[acyl-carrier-protein] synthase II: Thexy_1358.
14) 3-Oxodecanoyl-[acp] => (3R)-3-Hydroxydecanoyl-[acyl-carrier protein]. (3R)-3-Hydroxydecanoyl-[acyl-carrier protein] + NADP+ <=> 3-Oxodecanoyl-[acp] + NADPH (R04534, EC 1.1.1.100). Catalysed by 3-oxoacyl-[acyl-carrier protein] reductase: Thexy_0057, Thexy_1360.
15) (3R)-3-Hydroxydecanoyl-[acyl-carrier protein] => trans-Dec-2-enoyl-[acp]. (3R)-3-Hydroxydecanoyl-[acyl-carrier protein] <=> trans-Dec-2-enoyl-[acp] + H2O (R04535, EC 4.2.1.59). Catalysed by 3-hydroxyacyl-[acyl-carrier-protein] dehydratase: Thexy_2165.
16) trans-Dec-2-enoyl-[acp] => Decanoyl-[acp]. Decanoyl-[acp] + NAD+ <=> trans-Dec-2-enoyl-[acp] + NADH + H+ (R04961, EC 1.3.1.9). Catalysed by enoyl-[acyl-carrier protein] reductase II: Thexy_1362.
17) Decanoyl-[acp] + Malonyl-[acyl-carrier protein] => 3-Oxododecanoyl-[acp]. Decanoyl-[acp] + Malonyl-[acyl-carrier protein] <=> 3-Oxododecanoyl-[acp] + CO2 + Acyl-carrier protein (R04963, EC 2.3.1.179). Catalysed by 3-oxoacyl-[acyl-carrier-protein] synthase II: Thexy_1358.
18) 3-Oxododecanoyl-[acp] => (3R)-3-Hydroxydodecanoyl-[acyl-carrier protein]. (3R)-3-Hydroxydodecanoyl-[acyl-carrier protein] + NADP+ <=> 3-Oxododecanoyl-[acp] + NADPH + H+ (R04964, EC 1.1.1.100). Catalysed by 3-oxoacyl-[acyl-carrier protein] reductase: Thexy_0057, Thexy_1360.
19) (3R)-3-Hydroxydodecanoyl-[acyl-carrier protein] => trans-Dodec-2-enoyl-[acp]. (3R)-3-Hydroxydodecanoyl-[acyl-carrier protein] <=> trans-Dodec-2-enoyl-[acp] + H2O (R04965, EC 4.2.1.59). Catalysed by 3-hydroxyacyl-[acyl-carrier-protein] dehydratase: Thexy_2165.
20) trans-Dodec-2-enoyl-[acp] => Dodecanoyl-[acyl-carrier protein]. Dodecanoyl-[acyl-carrier protein] + NAD+ <=> trans-Dodec-2-enoyl-[acp] + NADH + H+ (R04724, EC 1.3.1.9). Catalysed by enoyl-[acyl-carrier protein] reductase II: Thexy_1362.
21) Dodecanoyl-[acyl-carrier protein] + Malonyl-[acyl-carrier protein] => 3-Oxotetradecanoyl-[acp]. Dodecanoyl-[acyl-carrier protein] + Malonyl-[acyl-carrier protein] <=> 3-Oxotetradecanoyl-[acp] + CO2 + Acyl-carrier protein (R04726, EC 2.3.1.179). Catalysed by 3-oxoacyl-[acyl-carrier-protein] synthase II: Thexy_1358.
22) 3-Oxotetradecanoyl-[acp] => (3R)-3-Hydroxytetradecanoyl-[acyl-carrier protein]. (3R)-3-Hydroxytetradecanoyl-[acyl-carrier protein] + NADP+ <=> 3-Oxotetradecanoyl-[acp] + NADPH + H+ (R04566, EC 1.1.1.100). Catalysed by 3-oxoacyl-[acyl-carrier protein] reductase: Thexy_0057, Thexy_1360.
23) (3R)-3-Hydroxytetradecanoyl-[acyl-carrier protein] => trans-Tetradec-2-enoyl-[acp]. (3R)-3-Hydroxytetradecanoyl-[acyl-carrier protein] <=> trans-Tetradec-2-enoyl-[acp] + H2O (R04568, EC 4.2.1.59). Catalysed by 3-hydroxyacyl-[acyl-carrier-protein] dehydratase: Thexy_2165.
24) trans-Tetradec-2-enoyl-[acp] => Tetradecanoyl-[acp]. Tetradecanoyl-[acp] + NAD+ <=> trans-Tetradec-2-enoyl-[acp] + NADH + H+ (R04966, EC 1.3.1.9). Catalysed by enoyl-[acyl-carrier protein] reductase II: Thexy_1362.
25) Tetradecanoyl-[acp] + Malonyl-[acyl-carrier protein] => 3-Oxohexadecanoyl-[acp]. Tetradecanoyl-[acp] + Malonyl-[acyl-carrier protein] <=> 3-Oxohexadecanoyl-[acp] + CO2 + Acyl-carrier protein (R04968, EC 2.3.1.179). Catalysed by 3-oxoacyl-[acyl-carrier-protein] synthase II: Thexy_1358.
26) 3-Oxohexadecanoyl-[acp] => (3R)-3-Hydroxypalmitoyl-[acyl-carrier protein]. (3R)-3-Hydroxypalmitoyl-[acyl-carrier protein] + NADP+ <=> 3-Oxohexadecanoyl-[acp] + NADPH + H+ (R04543, EC 1.1.1.100). Catalysed by 3-oxoacyl-[acyl-carrier protein] reductase: Thexy_0057, Thexy_1360.
27) (3R)-3-Hydroxypalmitoyl-[acyl-carrier protein] => trans-Hexadec-2-enoyl-[acp]. (3R)-3-Hydroxypalmitoyl-[acyl-carrier protein] <=> trans-Hexadec-2-enoyl-[acp] + H2O (R04544, EC 4.2.1.59). Catalysed by 3-hydroxyacyl-[acyl-carrier-protein] dehydratase: Thexy_2165.
28) trans-Hexadec-2-enoyl-[acp] => Hexadecanoyl-[acp]. Hexadecanoyl-[acp] + NAD+ <=> trans-Hexadec-2-enoyl-[acp] + NADH + H+ (R04969, EC 1.3.1.9). Catalysed by enoyl-[acyl-carrier protein] reductase II: Thexy_1362.

[Reaction sequence 2 (genes listed for only part of it)]
1) Acetyl-CoA => Malonyl-CoA. Reaction R00742. No gene is listed for this step.
2) Malonyl-CoA => Malonyl-[acyl-carrier protein]. Malonyl-CoA + Acyl-carrier protein <=> CoA + Malonyl-[acyl-carrier protein] (R01626, EC 2.3.1.39). Catalysed by [acyl-carrier-protein] S-malonyltransferase: Thexy_1361.
3) From the substrate of step 1: Acetyl-CoA => Acetyl-[acyl-carrier protein]. Reaction R01624. No gene is listed for this step.
4) Acetyl-[acyl-carrier protein] + Malonyl-[acyl-carrier protein] => Acetoacetyl-[acp]. Reaction R04355 (Thexy_1358), as in step 1 of reaction sequence 1.
- Alternative to steps 3-4: Acetyl-CoA + Malonyl-[acyl-carrier protein] => Acetoacetyl-[acp]. Acetyl-CoA + Malonyl-[acyl-carrier protein] <=> Acetoacetyl-[acp] + CoA + CO2 (R10707, EC 2.3.1.180). Catalysed by 3-oxoacyl-[acyl-carrier-protein] synthase III: Thexy_1363.

[Further reactions]
- Hexadecanoic acid => Palmitoyl-CoA. ATP + Hexadecanoic acid + CoA <=> AMP + Palmitoyl-CoA + Diphosphate (R01280, EC 6.2.1.3). Catalysed by long-chain-fatty-acid---CoA ligase: Thexy_0535.
- Hexadecanoyl-[acp] => 3-Oxostearoyl-[acp]. Hexadecanoyl-[acp] + Malonyl-[acyl-carrier protein] <=> 3-Oxostearoyl-[acp] + Acyl-carrier protein + CO2 (R07762, EC 2.3.1.179). Catalysed by 3-oxoacyl-[acyl-carrier-protein] synthase II: Thexy_1358.
- 3-Oxostearoyl-[acp] => (3R)-3-Hydroxyoctadecanoyl-[acyl-carrier protein]. 3-Oxostearoyl-[acp] + NADPH + H+ <=> (3R)-3-Hydroxyoctadecanoyl-[acyl-carrier protein] + NADP+ (R07763, EC 1.1.1.100). Catalysed by 3-oxoacyl-[acyl-carrier protein] reductase: Thexy_0057, Thexy_1360.
- (3R)-3-Hydroxyoctadecanoyl-[acyl-carrier protein] => (2E)-Octadecenoyl-[acp]. (3R)-3-Hydroxyoctadecanoyl-[acyl-carrier protein] <=> (2E)-Octadecenoyl-[acp] + H2O (R07764, EC 2.3.1.-, 4.2.1.-). Catalysed by 3-hydroxyacyl-[acyl-carrier-protein] dehydratase: Thexy_2165.
- (2E)-Octadecenoyl-[acp] => Octadecanoyl-[acyl-carrier protein]. (2E)-Octadecenoyl-[acp] + NADH + H+ <=> Octadecanoyl-[acyl-carrier protein] + NAD+ (R07765, EC 1.3.1.9). Catalysed by enoyl-[acyl-carrier protein] reductase II: Thexy_1362.

Name of this pathway: Fatty acid metabolism - Thermoanaerobacterium xylanolyticum
KEGG pathway txy01212
Class: Pathway map

[Modules complete in this genome]
- beta-Oxidation, acyl-CoA synthesis (M00086)
- Fatty acid biosynthesis, elongation (M00083)
